A KEGG organism pathway
Organism: Cellulomonas gilvus (Prokaryotes > Bacteria > Actinomycetota > Cellulomonas)
The steps and any description are KEGG's general ones. This genome's genes are matched to them by orthology.
Only part of this genome's gene assignments is listed here.

Reaction sequence 1:
1) Nitrate => Nitrite. Nitrite + Acceptor + H2O <=> Nitrate + Reduced acceptor (R00798, EC 1.7.99.-). Catalysed by nitrate reductase / nitrite oxidoreductase, alpha subunit: Celgi_3024; nitrate reductase / nitrite oxidoreductase, beta subunit: Celgi_3023; nitrate reductase gamma subunit: Celgi_3021. Alternatively: Nitrate + Hydroquinone <=> Nitrite + Quinone + H2O (R09497, EC 1.7.5.1). Catalysed by nitrate reductase / nitrite oxidoreductase, alpha subunit: Celgi_3024; nitrate reductase / nitrite oxidoreductase, beta subunit: Celgi_3023; nitrate reductase gamma subunit: Celgi_3021.
2) Nitrite => Ammonia. Ammonia + 3 NAD+ + 2 H2O <=> Nitrite + 3 NADH + 3 H+ (R00787, EC 1.7.1.15). Catalysed by nitrite reductase (NADH) large subunit: Celgi_1031, Celgi_2771; nitrite reductase (NADH) small subunit: Celgi_1032.

Reaction sequence 2 (genes listed for only part of it):
1) Nitrate => Nitrite. Reaction R00798 (Celgi_3024, Celgi_3023, Celgi_3021), as in step 1 of reaction sequence 1.
2) Nitrite => Nitric oxide. Nitric oxide + H2O + Ferricytochrome c <=> Nitrite + Ferrocytochrome c + H+ (R00783, EC 1.7.2.1). Catalysed by nitrite reductase (NO-forming): Celgi_2248. Alternatively: Nitric oxide + H2O + Oxidized azurin <=> Nitrite + Reduced azurin + H+ (R00785, EC 1.7.2.1). Catalysed by nitrite reductase (NO-forming): Celgi_2248.
3) Nitric oxide => Nitrous oxide. Reaction R00294.
4) Nitrous oxide => Nitrogen. Reaction R02804.

This pathway is Nitrogen cycle - Cellulomonas gilvus.
KEGG pathway cga01310
Class: Pathway map

Modules complete in this genome:
* Dissimilatory nitrate reduction, nitrate => ammonia (M00530)
